One subsystem of Pantoea.dispersa_16_model (LanCong07/maize), a genome-scale metabolic model of Pantoea dispersa: 9 reactions.
The model file names no subsystems; reactions are grouped by the subsystem or pathway that their identifiers have in BiGG, VMH, KEGG or MetaCyc, so a group may be only a fragment of its pathway.

- L-alanine-D-glutamate-meso-2,6-diaminoheptanedioate-D-alanine [periplasm] + ATP [cytosol] + H2O [cytosol] => L-alanine-D-glutamate-meso-2,6-diaminoheptanedioate-D-alanine [cytosol] + ADP [cytosol] + H+ [cytosol] + Phosphate [cytosol]. Tetrapeptide (LalaDgluMdapDala) transport via ABC system (periplasm), no gene assigned.
- L-alanine-D-glutamate-meso-2,6-diaminoheptanedioate-D-alanine + ATP + UDP-N-acetylmuramate => ADP + H+ + Phosphate + UDP-N-acetylmuramoyl-L-alanyl-D-gamma-glutamyl-meso-2,6-diaminopimelate-D-alanine in the cytosol. UDP-N-acetylmuramate:L-alanyl-gamma-D-glutamyl-meso-diaminopimelate-D-alanine ligase, no gene assigned.
- H2O + UDP-N-acetylmuramoyl-L-alanyl-D-gamma-glutamyl-meso-2,6-diaminopimelate-D-alanine => D-Alanine + UDP-N-acetylmuramoyl-L-alanyl-D-gamma-glutamyl-meso-2,6-diaminopimelate in the cytosol. UDP-N-acetylmuramoyl-L-alanyl-D-gamma-glutamyl-meso-2,6-diaminopimelate-D-alanine L,D-carboxypeptidase, no gene assigned.
- H2O + Two disacharide linked murein units, tripeptide crosslinked tetrapeptide (A2pm->D-ala) (middle of chain) => Two linked disacharide tetrapeptide and tripeptide murein units (uncrosslinked, middle of chain) in the periplasm. Murein D,D-endopeptidase (murein3px4p) (periplasm), no gene assigned.
- H2O + Two disacharide linked murein units, tripeptide crosslinked tripeptide (A2pm->A2pm) (middle of chain) => Two linked disacharide tripeptide murein units (uncrosslinked, middle of chain) in the periplasm. Murein L,D-endopeptidase (murein3px3p) (periplasm), no gene assigned.
- Two linked disacharide tripeptide murein units (uncrosslinked, middle of chain) => 2 N-Acetyl-D-glucosamine(anhydrous)N-Acetylmuramyl-tripeptide in the periplasm. Murein lytic transglycosylase (murein3p3p) (periplasm), no gene assigned.
- N-Acetyl-D-glucosamine(anhydrous)N-Acetylmuramyl-tripeptide + H2O => L-alanine-D-glutamate-meso-2,6-diaminoheptanedioate + N-Acetyl-D-glucosamine(anhydrous)N-Acetylmuramic acid in the periplasm. N-Acetyl-D-glucosamine(anhydrous)N-Acetylmuramyl-tripeptide amidase (periplasm), no gene assigned.
- L-alanine-D-glutamate-meso-2,6-diaminoheptanedioate [periplasm] + ATP [cytosol] + H2O [cytosol] => L-alanine-D-glutamate-meso-2,6-diaminoheptanedioate [cytosol] + ADP [cytosol] + H+ [cytosol] + Phosphate [cytosol]. Tripeptide (LalaDgluMdap) transport via ABC system (periplasm), no gene assigned.
- L-alanine-D-glutamate-meso-2,6-diaminoheptanedioate + ATP + UDP-N-acetylmuramate => ADP + H+ + Phosphate + UDP-N-acetylmuramoyl-L-alanyl-D-gamma-glutamyl-meso-2,6-diaminopimelate in the cytosol. UDP-N-acetylmuramate:L-alanyl-gamma-D-glutamyl-meso-diaminopimelate ligase, no gene assigned.

Subsystem: Murein Recycling